Membrane Lipid Metabolism in an organism or community that the file does not name
Subsystem of SRR9220730.asm1 (Gibbons-Lab/2021_microbiome_course_data), a genome-scale metabolic model of an organism or community that the file does not name. It holds 34 reactions and 4 genes.
The model file names no subsystems; reactions are grouped by the subsystem or pathway that their identifiers have in BiGG, VMH, KEGG or MetaCyc, so a group may be only a fragment of its pathway.

- Acetyl-CoA + Hexanoyl-CoA (n-C6:0CoA) <-> 3-Oxooctanoyl-CoA + CoA in the cytosol. Acetyl-CoA C-acyltransferase (hexanoyl-CoA) (r) (EC 2.3.1.9), no gene assigned. MetaNetX MNXR95197.
- 3-Oxooctanoyl-CoA + H+ + NADH <-> (S)-3-Hydroxyoctanoyl-CoA + NAD+ in the cytosol. 3-hydroxyacyl-CoA dehydrogenase (3-oxooctanoyl-CoA) (EC 1.1.1.211, 1.1.1.35), encoded by k141_59_24. Rhea 31195, 31196; KEGG R04745; MetaNetX MNXR100544.
- (S)-3-Hydroxyoctanoyl-CoA <-> H2O + Trans-Oct-2-enoyl-CoA in the cytosol. 3-hydroxyacyl-CoA dehydratase (3-hydroxyoctanoyl-CoA) (EC 4.2.1.17, 4.2.1.74), encoded by k141_59_24. Rhea 31199, 31200; KEGG R04746; MetaNetX MNXR97888.
- FAD + Octanoyl-CoA (n-C8:0CoA) <-> FADH2 + Trans-Oct-2-enoyl-CoA in the cytosol. Acyl-CoA dehydrogenase (octanoyl-CoA) (EC 1.3.3.6, 1.3.8.7, 1.3.8.8, 1.3.99.-, 1.3.99.3), no gene assigned. Rhea 30943, 30944; KEGG R03777; MetaNetX MNXR95304.
- (S)-3-Hydroxyoctanoyl-CoA + NAD+ -> 3-Oxooctanoyl-CoA + H+ + NADH in the cytosol. 3-hydroxyacyl-CoA dehydrogenase (3-oxooctanoyl-CoA) (EC 1.1.1.211, 1.1.1.35), encoded by k141_59_24. Rhea 31195, 31196; KEGG R04745; MetaNetX MNXR100544.
- Acetyl-CoA + ATP + Bicarbonate -> ADP + H+ + Malonyl CoA + Phosphate in the cytosol. Acetyl-CoA carboxylase (EC 6.4.1.2), encoded by k141_11_12 or k141_11_13 or (k141_11_12 and k141_11_13). Rhea 11308, 11309; KEGG R00742; MetaNetX MNXR95219.
- Acyl carrier protein + Malonyl CoA <-> CoA + Malonyl-[acyl-carrier protein] in the cytosol. Malonyl-CoA-ACP transacylase (EC 2.3.1.-, 2.3.1.0, 2.3.1.39, 2.3.1.85, 2.3.1.86), encoded by k141_11_11. KEGG R01626; MetaNetX MNXR101421.
- Decanoyl-CoA (n-C10:0CoA) + FAD <-> Trans-Dec-2-enoyl-CoA + FADH2 in the cytosol. Acyl-CoA dehydrogenase (decanoyl-CoA) (EC 1.3.99.3), no gene assigned. MetaNetX MNXR95298.
- (S)-3-Hydroxydecanoyl-CoA <-> Trans-Dec-2-enoyl-CoA + H2O in the cytosol. 3-hydroxyacyl-CoA dehydratase (3-hydroxydecanoyl-CoA) (EC 4.2.1.17, 4.2.1.74), encoded by k141_59_24. Rhea 31191, 31192; KEGG R04744; MetaNetX MNXR97889.
- Tetradecenoyl-CoA (n-C14:1CoA) <-> Trans-Tetradec-2-enoyl-CoA in the cytosol. 3-cis-2-trans-enoyl-CoA isomerase (EC 5.3.3.8), encoded by k141_59_24. MetaNetX MNXR96940.
- (S)-3-Hydroxytetradecanoyl-CoA <-> H2O + Trans-Tetradec-2-enoyl-CoA in the cytosol. 3-hydroxyacyl-CoA dehydratase (3-hydroxytetradecanoyl-CoA) (EC 4.2.1.17, 4.2.1.74), encoded by k141_59_24. Rhea 31171, 31172; KEGG R04740; MetaNetX MNXR97891.
- Hexadecenoyl-CoA (n-C16:1CoA) <-> Trans-Hexadec-2-enoyl-CoA in the cytosol. 3-cis-2-trans-enoyl-CoA isomerase (EC 5.3.3.8), encoded by k141_59_24. MetaNetX MNXR96941.
- (S)-3-Hydroxyhexadecanoyl-CoA <-> H2O + Trans-Hexadec-2-enoyl-CoA in the cytosol. 3-hydroxyacyl-CoA dehydratase (3-hydroxyhexadecanoyl-CoA) (EC 4.2.1.17, 4.2.1.74), encoded by k141_59_24. Rhea 31163, 31164; KEGG R04738; MetaNetX MNXR97892.
- Octadecenoyl-CoA (n-C18:1CoA) <-> Trans-Octadec-2-enoyl-CoA in the cytosol. 3-cis-2-trans-enoyl-CoA isomerase (EC 5.3.3.8), encoded by k141_59_24. MetaNetX MNXR96942.
- (S)-3-Hydroxyoctadecanoyl-CoA <-> H2O + Trans-Octadec-2-enoyl-CoA in the cytosol. 3-hydroxyacyl-CoA dehydratase (3-hydroxyoctadecanoyl-CoA) (EC 4.2.1.134, 4.2.1.17), encoded by k141_59_24. MetaNetX MNXR97893.
- 3-Ocopentanoyl-CoA + H+ + NADH <-> 3-Hydroxypentoyl-CoA + NAD+ in the cytosol. 3-hydroxyacyl-CoA dehydrogenase (3-hydroxyacyl-CoA dehydrogenase (3-oxovaleryl-CoA)), encoded by k141_59_24. MetaNetX MNXR100745.
- 3-Hydroxypentoyl-CoA <-> H2O + Pent-2-enoyl-CoA in the cytosol. 3-hydroxyacyl-CoA dehydratase (3-hydroxypentanoyl-CoA), encoded by k141_59_24. MetaNetX MNXR105198.
- (S)-3-Hydroxybutanoyl-CoA <-> Crotonoyl-CoA + H2O in the cytosol. 3-hydroxyacyl-CoA dehydratase (3-hydroxybutanoyl-CoA) (EC 4.2.1.150, 4.2.1.17, 4.2.1.55), encoded by k141_59_24. Rhea 26558, 26559; KEGG R03026; MetaNetX MNXR97883.
- (S)-3-Hydroxyhexanoyl-CoA <-> H2O + Trans-Hex-2-enoyl-CoA in the cytosol. 3-hydroxyacyl-CoA dehydratase (3-hydroxyhexanoyl-CoA) (EC 4.2.1.17, 4.2.1.74), encoded by k141_59_24. Rhea 30547, 30548; KEGG R04749; MetaNetX MNXR97886.
- (S)-3-Hydroxydodecanoyl-CoA <-> Trans-Dodec-2-enoyl-CoA + H2O in the cytosol. 3-hydroxyacyl-CoA dehydratase (3-hydroxydodecanoyl-CoA) (EC 4.2.1.17, 4.2.1.74), encoded by k141_59_24. Rhea 31075, 31076; KEGG R04170; MetaNetX MNXR97890.
- Acetoacetyl-CoA + H+ + NADH <-> (S)-3-Hydroxybutanoyl-CoA + NAD+ in the cytosol. 3-hydroxyacyl-CoA dehydrogenase (acetoacetyl-CoA) (EC 1.1.1.35), encoded by k141_59_24. Rhea 30799, 30800; KEGG R01975; MetaNetX MNXR100541.
- (S)-3-Hydroxybutanoyl-CoA + NAD+ -> Acetoacetyl-CoA + H+ + NADH in the cytosol. 3-hydroxyacyl-CoA dehydrogenase (acetoacetyl-CoA) (EC 1.1.1.35), encoded by k141_59_24. Rhea 30799, 30800; KEGG R01975; MetaNetX MNXR100541.
- 3-Oxohexanoyl-CoA + H+ + NADH <-> (S)-3-Hydroxyhexanoyl-CoA + NAD+ in the cytosol. 3-hydroxyacyl-CoA dehydrogenase (3-oxohexanoyl-CoA) (EC 1.1.1.211, 1.1.1.35), encoded by k141_59_24. Rhea 31143, 31144; KEGG R04748; MetaNetX MNXR100543.
- (S)-3-Hydroxyhexanoyl-CoA + NAD+ -> 3-Oxohexanoyl-CoA + H+ + NADH in the cytosol. 3-hydroxyacyl-CoA dehydrogenase (3-oxohexanoyl-CoA) (EC 1.1.1.211, 1.1.1.35), encoded by k141_59_24. Rhea 31143, 31144; KEGG R04748; MetaNetX MNXR100543.
- 3-Oxodecanoyl-CoA + H+ + NADH <-> (S)-3-Hydroxydecanoyl-CoA + NAD+ in the cytosol. 3-hydroxyacyl-CoA dehydrogenase (3-oxodecanoyl-CoA) (EC 1.1.1.211, 1.1.1.35), encoded by k141_59_24. Rhea 31187, 31188; KEGG R04743; MetaNetX MNXR100545.
- (S)-3-Hydroxydecanoyl-CoA + NAD+ -> 3-Oxodecanoyl-CoA + H+ + NADH in the cytosol. 3-hydroxyacyl-CoA dehydrogenase (3-oxodecanoyl-CoA) (EC 1.1.1.211, 1.1.1.35), encoded by k141_59_24. Rhea 31187, 31188; KEGG R04743; MetaNetX MNXR100545.
- 3-Oxododecanoyl-CoA + H+ + NADH <-> (S)-3-Hydroxydodecanoyl-CoA + NAD+ in the cytosol. 3-hydroxyacyl-CoA dehydrogenase (3-oxododecanoyl-CoA) (EC 1.1.1.211, 1.1.1.35), encoded by k141_59_24. Rhea 31179, 31180; KEGG R04741; MetaNetX MNXR100546.
- (S)-3-Hydroxydodecanoyl-CoA + NAD+ -> 3-Oxododecanoyl-CoA + H+ + NADH in the cytosol. 3-hydroxyacyl-CoA dehydrogenase (3-oxododecanoyl-CoA) (EC 1.1.1.211, 1.1.1.35), encoded by k141_59_24. Rhea 31179, 31180; KEGG R04741; MetaNetX MNXR100546.
- 3-Oxotetradecanoyl-CoA + H+ + NADH <-> (S)-3-Hydroxytetradecanoyl-CoA + NAD+ in the cytosol. 3-hydroxyacyl-CoA dehydrogenase (3-oxotetradecanoyl-CoA) (EC 1.1.1.211, 1.1.1.35), encoded by k141_59_24. Rhea 31167, 31168; KEGG R04739; MetaNetX MNXR100547.
- (S)-3-Hydroxytetradecanoyl-CoA + NAD+ -> 3-Oxotetradecanoyl-CoA + H+ + NADH in the cytosol. 3-hydroxyacyl-CoA dehydrogenase (3-oxotetradecanoyl-CoA) (EC 1.1.1.211, 1.1.1.35), encoded by k141_59_24. Rhea 31167, 31168; KEGG R04739; MetaNetX MNXR100547.
- 3-Oxohexadecanoyl-CoA + H+ + NADH <-> (S)-3-Hydroxyhexadecanoyl-CoA + NAD+ in the cytosol. 3-hydroxyacyl-CoA dehydrogenase (3-oxohexadecanoyl-CoA) (EC 1.1.1.211, 1.1.1.35), encoded by k141_59_24. Rhea 31159, 31160; KEGG R04737; MetaNetX MNXR100548.
- (S)-3-Hydroxyhexadecanoyl-CoA + NAD+ -> 3-Oxohexadecanoyl-CoA + H+ + NADH in the cytosol. 3-hydroxyacyl-CoA dehydrogenase (3-oxohexadecanoyl-CoA) (EC 1.1.1.211, 1.1.1.35), encoded by k141_59_24. Rhea 31159, 31160; KEGG R04737; MetaNetX MNXR100548.
- 3-Oxooctadecanoyl-CoA + H+ + NADH <-> (S)-3-Hydroxyoctadecanoyl-CoA + NAD+ in the cytosol. 3-hydroxyacyl-CoA dehydrogenase (3-oxooctadecanoyl-CoA), peroxisomal (EC 1.1.1.35), encoded by k141_59_24. MetaNetX MNXR100549.
- (S)-3-Hydroxyoctadecanoyl-CoA + NAD+ -> 3-Oxooctadecanoyl-CoA + H+ + NADH in the cytosol. 3-hydroxyacyl-CoA dehydrogenase (3-oxooctadecanoyl-CoA) (EC 1.1.1.35), encoded by k141_59_24. MetaNetX MNXR100549.